Sulfur cycle - Candidatus Promineifilum breve
KEGG pathway pbf01320
Organism: Candidatus Promineifilum breve (Prokaryotes > Bacteria > Chloroflexota > Promineifilum)
The steps and any description are KEGG's general ones. This genome's genes are matched to them by orthology.
Class: Pathway map

[Reactions]
Sulfate => Adenylyl sulfate. ATP + Sulfate <=> Diphosphate + Adenylyl sulfate (R00529, EC 2.7.7.4). Catalysed by sulfate adenylyltransferase: sat_cysC (CFX0092_A1063).
Adenylyl sulfate => 3'-Phosphoadenylyl sulfate. ATP + Adenylyl sulfate <=> ADP + 3'-Phosphoadenylyl sulfate (R00509, EC 2.7.1.25). Catalysed by adenylylsulfate kinase: cysC (CFX0092_A1064).
Thiosulfate => Sulfate. Thiosulfate + 5 H2O + 8 Ferricytochrome c <=> 2 Sulfate + 8 Ferrocytochrome c + 10 H+ (R10151). Catalysed by L-cysteine S-thiosulfotransferase: CFX0092_A0428.
Hydrogen sulfide => L-Cysteine. O-Acetyl-L-serine + Hydrogen sulfide <=> L-Cysteine + Acetate (R00897, EC 2.5.1.47). Catalysed by cysteine synthase: CFX0092_A2907.
